iAalg (maureencarey/paradigm): Glutamate metabolism
Organism: an organism or community that the file does not name
3 reactions.
The model file names no subsystems; reactions are grouped by the subsystem or pathway that their identifiers have in BiGG, VMH, KEGG or MetaCyc, so a group may be only a fragment of its pathway.

1. Glutamine synthetase (GLNS), EC 6.3.1.2
   ATP + L-Glutamate + Ammonium → ADP + L-Glutamine + H+ + Phosphate  (cytoplasm)

2. UDP N acetylglucosamine diphosphorylase (UDPACGLP), EC 2.7.7.23
   N-Acetyl-D-glucosamine 1-phosphate + H+ + UTP → Diphosphate + UDP-N-acetyl-D-galactosamine  (cytoplasm)

3. Chitin synthase (CHTNS)
   UDP-N-acetyl-D-galactosamine → Chitin monomer + H+ + UDP  (cytoplasm)